# Galactose metabolism - Streptococcus pyogenes SSI-1 (serotype M3)
KEGG pathway sps00052
Organism: Streptococcus pyogenes SSI-1 (serotype M3) (Prokaryotes > Bacteria > Bacilli > Streptococcus)
Projected from a reference pathway through KEGG orthologs, so not all of it need apply to this organism.
Class: Metabolism > Carbohydrate metabolism

Reactions
- D-Tagatose 6-phosphate <=> D-Tagatose 1,6-bisphosphate. D-Tagatose 6-phosphate + ATP <=> D-Tagatose 1,6-bisphosphate + ADP (R03236, EC 2.7.1.11, 2.7.1.144). Catalysed by 6-phosphofructokinase 1: SPs1112; tagatose 6-phosphate kinase: SPs1655.
- D-Tagatose 1,6-bisphosphate <=> Glycerone phosphate + D-Glyceraldehyde 3-phosphate (R01069, EC 4.1.2.40). Catalysed by tagatose 1,6-diphosphate aldolase: SPs0385, SPs1654.
- D-Tagatose 6-phosphate <=> D-Tagatose 1,6-bisphosphate. CTP + D-Tagatose 6-phosphate <=> CDP + D-Tagatose 1,6-bisphosphate (R03237, EC 2.7.1.11). Catalysed by 6-phosphofructokinase 1: SPs1112.
- D-Tagatose 6-phosphate <=> D-Tagatose 1,6-bisphosphate. UTP + D-Tagatose 6-phosphate <=> UDP + D-Tagatose 1,6-bisphosphate (R03238, EC 2.7.1.11). Catalysed by 6-phosphofructokinase 1: SPs1112.
- D-Tagatose 6-phosphate <=> D-Tagatose 1,6-bisphosphate. ITP + D-Tagatose 6-phosphate <=> IDP + D-Tagatose 1,6-bisphosphate (R03239, EC 2.7.1.11). Catalysed by 6-phosphofructokinase 1: SPs1112.
- Lactose => alpha-D-Glucose + D-Galactose. Lactose + H2O <=> alpha-D-Glucose + D-Galactose (R01678, EC 3.2.1.23). Catalysed by beta-galactosidase: SPs0576.
- alpha-D-Glucose <=> alpha-D-Glucose 6-phosphate. ATP + alpha-D-Glucose <=> ADP + alpha-D-Glucose 6-phosphate (R01786, EC 2.7.1.2). Catalysed by glucokinase: SPs0682.
- Lactose => Lactose 6'-phosphate. Protein N(pi)-phospho-L-histidine + Lactose <=> Protein histidine + Lactose 6'-phosphate (R04393, EC 2.7.1.207). Catalysed by lactose PTS system EIIA component: SPs1653; lactose PTS system EIICB component: SPs1652.
- Lactose 6'-phosphate => D-Galactose 6-phosphate. Lactose 6'-phosphate + H2O <=> beta-D-Glucose + D-Galactose 6-phosphate (R03256, EC 3.2.1.85). Catalysed by 6-phospho-beta-galactosidase: SPs1651.
- D-Galactose 6-phosphate <=> D-Tagatose 6-phosphate (R03240, EC 5.3.1.26). Catalysed by galactose-6-phosphate isomerase: SPs0382, SPs0383, SPs1656, SPs1657.
- Galactan => D-Galactose. Galactan + H2O <=> D-Galactose + Galactan (R01105, EC 3.2.1.23). Catalysed by beta-galactosidase: SPs0576.
- Sucrose => D-Glucose + D-Fructose. Sucrose + H2O <=> D-Fructose + D-Glucose (R00801, EC 3.2.1.26). Catalysed by beta-fructofuranosidase: SPs0297.
- Raffinose => Melibiose. Raffinose + H2O <=> Melibiose + D-Fructose (R02410, EC 3.2.1.26). Catalysed by beta-fructofuranosidase: SPs0297.
- Stachyose => D-Gal alpha 1->6D-Gal alpha 1->6D-Glucose. Stachyose + H2O <=> D-Gal alpha 1->6D-Gal alpha 1->6D-Glucose + D-Fructose (R03635, EC 3.2.1.26). Catalysed by beta-fructofuranosidase: SPs0297.
- D-Glucose 1-phosphate <=> UDP-glucose. UTP + D-Glucose 1-phosphate <=> Diphosphate + UDP-glucose (R00289, EC 2.7.7.9). Catalysed by UTP--glucose-1-phosphate uridylyltransferase: SPs0166, SPs1849.
- D-Glucose 1-phosphate <=> alpha-D-Glucose 6-phosphate (R00959, EC 5.4.2.2). Catalysed by phosphoglucomutase: SPs0704, SPs1064.
- N-Acetyl-D-galactosamine => N-Acetyl-D-galactosamine 6-phosphate. N-Acetyl-D-galactosamine + Protein N(pi)-phospho-L-histidine <=> N-Acetyl-D-galactosamine 6-phosphate + Protein histidine (R08366, EC 2.7.1.-). Catalysed by N-acetylgalactosamine PTS system EIIA component: SPs1409; N-acetylgalactosamine PTS system EIIB component: SPs1410; N-acetylgalactosamine PTS system EIIC component: SPs1411; N-acetylgalactosamine PTS system EIID component: SPs1412.
- D-Galactosamine 6-phosphate => D-Tagatose 6-phosphate. D-Galactosamine 6-phosphate + H2O <=> D-Tagatose 6-phosphate + Ammonia (R08365, EC 3.5.99.-). Catalysed by D-galactosamine 6-phosphate deaminase/isomerase: SPs1387.
- D-Galactosamine => D-Galactosamine 6-phosphate. D-Galactosamine + Protein N(pi)-phospho-L-histidine <=> D-Galactosamine 6-phosphate + Protein histidine (R08367, EC 2.7.1.-). Catalysed by N-acetylgalactosamine PTS system EIIA component: SPs1409.
